Nucleotide Salvage Pathway in an organism or community that the file does not name
Subsystem of iEKO11_1354 (pascalaldo/bigg_models_data), a genome-scale metabolic model of an organism or community that the file does not name. It holds 141 reactions and 78 genes.

reaction | equation | compartment | EC | gene rule | PMID
2',3'-cyclic-nucleotide phosphodiesterase (UMP) (periplasm) | H2O + 2',3'-Cyclic UMP => H+ + 3'-UMP | periplasm | 3.1.4.16 | EKO11_4095 | -
3'-nucleotidase (UMP) (periplasm) | H2O + 3'-UMP => Uridine + Phosphate | periplasm | 3.1.3.6 | EKO11_4095 | -
2',3'-cyclic-nucleotide phosphodiesterase (CMP) (periplasm) | 2',3'-Cyclic CMP + H2O => H+ + 3'-cmp | periplasm | 3.1.4.16 | EKO11_4095 | -
3'-nucleotidase (CMP) (periplasm) | H2O + 3'-cmp => Cytidine + Phosphate | periplasm | 3.1.3.6 | EKO11_4095 | -
2',3'-cyclic-nucleotide phosphodiesterase (AMP) (periplasm) | H2O + 2',3'-Cyclic AMP => H+ + 3'-AMP | periplasm | 3.1.4.16 | EKO11_4095 | -
3'-nucleotidase (AMP) (periplasm) | 3'-AMP + H2O => Adenosine + Phosphate | periplasm | 3.1.3.6 | EKO11_4095 | -
2',3'-cyclic-nucleotide phosphodiesterase (GMP) (periplasm) | 2',3'-Cyclic GMP + H2O => H+ + 3'-GMP | periplasm | 3.1.4.16 | EKO11_4095 | -
3'-nucleotidase (GMP) (periplasm) | H2O + 3'-GMP => Phosphate + Guanosine | periplasm | 3.1.3.6 | EKO11_4095 | -
adenylate kinase | AMP + ATP <=> 2 ADP | cytosol | 2.7.4.3 | EKO11_3373 | -
adentylate kinase (GTP) | AMP + GTP <=> ADP + GDP | cytosol | 2.7.4.10, 2.7.4.4 | EKO11_3373 | -
adenylate cyclase | ATP => Diphosphate + cAMP | cytosol | 4.6.1.1 | EKO11_4553 | -
3',5'-cyclic-nucleotide phosphodiesterase | H2O + cAMP => AMP + H+ | cytosol | 3.1.4.17, 3.1.4.53 | EKO11_2331 | -
ADPribose diphosphatase | H2O + ADPribose => alpha-D-Ribose 5-phosphate + 2 H+ + AMP | cytosol | 3.6.1.13 | EKO11_0348 or EKO11_0684 | -
AMP nucleosidase | AMP + H2O => Adenine + alpha-D-Ribose 5-phosphate | cytosol | 3.2.2.4 | EKO11_1796 | -
adenine deaminase | H+ + Adenine + H2O => Ammonium + Hypoxanthine | cytosol | 3.5.4.2 | EKO11_0038 | -
hypoxanthine dehydrogenase | Hypoxanthine + H2O + NAD+ => H+ + NADH + Xanthine | cytosol | 1.17.1.4 | EKO11_0865 and EKO11_0864 and EKO11_0863 | -
xanthine dehydrogenase | Xanthine + H2O + NAD+ => H+ + NADH + Urate | cytosol | 1.17.1.4 | EKO11_0865 and EKO11_0864 and EKO11_0863 | -
xanthine phosphoribosyltransferase | 5-Phospho-alpha-D-ribose 1-diphosphate + Xanthine => Diphosphate + Xanthosine 5'-phosphate | cytosol | 2.4.2.22, 2.4.2.8 | EKO11_3569 | -
5'-nucleotidase (XMP) | H2O + Xanthosine 5'-phosphate => Xanthosine + Phosphate | cytosol | 3.1.3.5 | EKO11_1025 | -
Xanthosine hydrolase | H2O + Xanthosine => Xanthine + D-Ribose | cytosol | 3.2.2.1 | EKO11_3883 | -
purine nucleoside phosphorylase Xanthosine | Xanthosine + Phosphate <=> alpha-D-Ribose 1-phosphate + Xanthine | cytosol | 2.4.2.-, 2.4.2.1 | xapA | -
purine-nucleoside phosphorylase (Adenosine) | Adenosine + Phosphate <=> Adenine + alpha-D-Ribose 1-phosphate | cytosol | 2.4.2.1 | EKO11_3930 | -
adenine phosphoribosyltransferase | 5-Phospho-alpha-D-ribose 1-diphosphate + Adenine => Diphosphate + AMP | cytosol | 2.4.2.7, 2.4.2.8 | EKO11_3378 | -
purine-nucleoside phosphorylase (Deoxyadenosine) | Deoxyadenosine + Phosphate <=> 2-Deoxy-D-ribose 1-phosphate + Adenine | cytosol | 2.4.2.1 | EKO11_3930 | -
deoxyuridine phosphorylase | Deoxyuridine + Phosphate <=> 2-Deoxy-D-ribose 1-phosphate + Uracil | cytosol | 2.4.2.1, 2.4.2.2, 2.4.2.3 | EKO11_3932 or EKO11_3930 | -
purine-nucleoside phosphorylase (Deoxyguanosine) | Deoxyguanosine + Phosphate <=> 2-Deoxy-D-ribose 1-phosphate + Guanine | cytosol | 2.4.2.1, 2.4.2.4 | EKO11_3930 | -
purine-nucleoside phosphorylase (Deoxyinosine) | Deoxyinosine + Phosphate <=> 2-Deoxy-D-ribose 1-phosphate + Hypoxanthine | cytosol | 2.4.2.1, 2.4.2.4 | EKO11_3930 | -
thymidine phosphorylase | Thymidine + Phosphate <=> 2-Deoxy-D-ribose 1-phosphate + Thymine | cytosol | 2.4.2.2, 2.4.2.4 | EKO11_3932 | -
hypoxanthine phosphoribosyltransferase (Hypoxanthine) | 5-Phospho-alpha-D-ribose 1-diphosphate + Hypoxanthine => IMP + Diphosphate | cytosol | 2.4.2.8 | EKO11_3569 or EKO11_3791 | -
5'-nucleotidase (IMP) | IMP + H2O => Inosine + Phosphate | cytosol | 3.1.3.5, 3.1.3.99 | EKO11_1025 | -
Inosine hydrolase | H2O + Inosine => Hypoxanthine + D-Ribose | cytosol | 3.2.2.1, 3.2.2.2, 3.2.2.8 | EKO11_3883 | -
purine-nucleoside phosphorylase (Inosine) | Inosine + Phosphate <=> alpha-D-Ribose 1-phosphate + Hypoxanthine | cytosol | 2.4.2.1, 2.4.2.15 | EKO11_3930 | -
purine-nucleoside phosphorylase (Guanosine) | Phosphate + Guanosine <=> alpha-D-Ribose 1-phosphate + Guanine | cytosol | 2.4.2.1, 2.4.2.15 | EKO11_3930 | -
guanine deaminase | H+ + H2O + Guanine => Ammonium + Xanthine | cytosol | 3.5.4.3 | EKO11_0848 | -
guanine phosphoribosyltransferase | 5-Phospho-alpha-D-ribose 1-diphosphate + Guanine => Diphosphate + GMP | cytosol | 2.4.2.22, 2.4.2.7, 2.4.2.8 | EKO11_3569 or EKO11_3791 | -
guanylate kinase (GMP:ATP) | ATP + GMP <=> ADP + GDP | cytosol | 2.7.4.8 | EKO11_0075 | -
5'-nucleotidase (GMP) | H2O + GMP => Phosphate + Guanosine | cytosol | 3.1.3.5 | EKO11_1025 | -
guanosine kinase | ATP + Guanosine => H+ + GMP + ADP | cytosol | 2.7.1.73 | EKO11_3370 | -
pyrimidine-nucleoside phosphorylase (uracil) | Uridine + Phosphate <=> alpha-D-Ribose 1-phosphate + Uracil | cytosol | 2.4.2.2, 2.4.2.3 | EKO11_4526 | -
dihydrouracil dehydrogenase (NAD) | 5,6-dihydrouracil + NAD+ <=> H+ + NADH + Uracil | cytosol | 1.3.1.1 | EKO11_1607 and EKO11_1608 | -
pyrimidine oxygenase | O2 + H+ + NADH + Uracil => Ureidoacrylate peracid + NAD+ | cytosol | - | EKO11_2818 and EKO11_2823 | -
peroxyureidoacrylate hydrolase | H2O + Ureidoacrylate peracid => H+ + Peroxyaminoacrylate + Carbamate | cytosol | 3.5.1.110 | EKO11_2819 | -
carbamate deaminase | 2 H+ + Carbamate => CO2 + Ammonium | cytosol | 3.5.1.110, 4.2.1.104 | none (spontaneous) | -
peroxyaminoacrylate reductase | NADH + Peroxyaminoacrylate => 3-Aminoacrylate + H2O + NAD+ | cytosol | - | EKO11_2820 | -
3-aminoacrylate hydrolase | 3-Aminoacrylate + H+ + H2O => Ammonium + Malonate semialdehyde | cytosol | 3.5.1.- | EKO11_2821 | -
malonic semialdehyde reductase | H+ + Malonate semialdehyde + NADPH => 3-Hydroxypropanoate + NADP+ | cytosol | 1.1.1.-, 1.1.1.298 | EKO11_2822 or EKO11_2270 | -
uracil phosphoribosyltransferase | 5-Phospho-alpha-D-ribose 1-diphosphate + Uracil => Diphosphate + UMP | cytosol | 2.4.2.9 | EKO11_1236 | -
5'-nucleotidase (UMP) | UMP + H2O => Uridine + Phosphate | cytosol | 3.1.3.5 | EKO11_1025 or EKO11_3941 | -
uridine kinase (GTP:Uridine) | Uridine + GTP => H+ + UMP + GDP | cytosol | 2.7.1.48 | EKO11_1727 | -
UMP kinase | UMP + ATP <=> UDP + ADP | cytosol | 2.7.4.14, 2.7.4.22, 2.7.4.4 | EKO11_2920 or EKO11_3747 | -
insosine kinase | ATP + Inosine => H+ + IMP + ADP | cytosol | 2.7.1.73 | EKO11_3370 | -
Ap4A synthetase | H+ + 2 ATP => Diphosphate + P1,P4-Bis(5'-adenosyl) tetraphosphate | cytosol | 2.7.7 | EKO11_0841 | -
Ap4A hydrolase | P1,P4-Bis(5'-adenosyl) tetraphosphate + H2O => 2 H+ + 2 ADP | cytosol | 3.6.1.41 | EKO11_3863 | -
Ap5A hydrolase | H2O + P1,P5-Bis(5'-adenosyl) pentaphosphate => 2 H+ + ADP + ATP | cytosol | 3.6.1.61 | EKO11_3863 | -
ATP amine hydrolysis (spontaneous) | H+ + H2O + ATP => ITP + Ammonium | cytosol | 3.5.4.17, 3.5.4.18 | none (spontaneous) | -
adentylate kinase (ITP) | ITP + AMP <=> IDP + ADP | cytosol | - | EKO11_3373 | -
nucleoside-triphosphatase (ITP) | ITP + H2O => H+ + IDP + Phosphate | cytosol | 3.6.1, 3.6.1.5 | EKO11_4148 or EKO11_3919 | -
Nucleoside triphosphate pyrophosphorylase (itp) | ITP + H2O => H+ + IMP + Diphosphate | cytosol | 3.6.1.-, 3.6.1.8, 3.6.1.9 | EKO11_0774 | -
CMP nucleosidase | CMP + H2O => alpha-D-Ribose 5-phosphate + Cytosine | cytosol | 3.2.2.10 | - | -
Cytosine deaminase | H+ + H2O + Cytosine => Ammonium + Uracil | cytosol | 3.5.4.1 | EKO11_3505 | -
cytidylate kinase (CMP) | CMP + ATP <=> CDP + ADP | cytosol | 2.7.4.14, 2.7.4.25 | EKO11_2920 | -
nucleoside-diphosphate kinase (ATP:CDP) | CDP + ATP <=> CTP + ADP | cytosol | 2.7.4.6 | EKO11_1215 or EKO11_3373 | -
nucleoside-triphosphatase (CTP) | H2O + CTP => CDP + H+ + Phosphate | cytosol | 3.6.1.15, 3.6.1.5 | EKO11_4148 | -
ribonucleoside-diphosphate reductase (CDP) | CDP + Reduced thioredoxin => Oxidized thioredoxin + H2O + dCDP | cytosol | 1.17.4.1 | ((EKO11_1527 and EKO11_1526) and EKO11_4576) or ((EKO11_1527 and EKO11_1526) and EKO11_1151) | -
cytidylate kinase (dCMP) | dCMP + ATP <=> dCDP + ADP | cytosol | 2.7.4.13, 2.7.4.14, 2.7.4.25 | EKO11_2920 | -
nucleoside-diphosphate kinase (ATP:dCDP) | ATP + dCDP <=> dCTP + ADP | cytosol | 2.7.4.6 | EKO11_3373 or EKO11_1215 | -
dCTP deaminase | H+ + H2O + dCTP => Ammonium + dUTP | cytosol | 3.5.4.13 | EKO11_1728 | -
dUTP diphosphatase | dUTP + H2O => H+ + Diphosphate + dUMP | cytosol | 3.6.1.-, 3.6.1.23, 3.6.1.9 | EKO11_0083 or EKO11_1513 | -
5'-nucleotidase (dUMP) | dUMP + H2O => Deoxyuridine + Phosphate | cytosol | 3.1.3.5, 3.1.3.89 | EKO11_1474 or EKO11_1025 or EKO11_3941 | -
deoxyuridine kinase (ATP:Deoxyuridine) | Deoxyuridine + ATP => H+ + dUMP + ADP | cytosol | 2.7.1.145, 2.7.1.21 | EKO11_2614 | -
thymidylate synthase | dUMP + 5,10-Methylenetetrahydrofolate => 7,8-Dihydrofolate + dTMP | cytosol | 2.1.1.45 | EKO11_0914 | -
dTMP kinase | dTMP + ATP <=> ADP + dTDP | cytosol | 2.7.4.12, 2.7.4.13, 2.7.4.9 | EKO11_2736 | -
nucleoside-diphosphate kinase (ATP:dTDP) | ATP + dTDP <=> dTTP + ADP | cytosol | 2.7.4.6 | EKO11_3373 or EKO11_1215 | -
Nucleoside triphosphate pyrophosphorylase (dttp) | H2O + dTTP => H+ + Diphosphate + dTMP | cytosol | 3.6.1.19, 3.6.1.9 | EKO11_0987 or EKO11_1513 | -
5'-nucleotidase (dTMP) | dTMP + H2O => Thymidine + Phosphate | cytosol | 3.1.3.35, 3.1.3.5, 3.1.3.89 | EKO11_1474 or EKO11_1025 or EKO11_3941 | -
thymidine kinase (ATP:thymidine) | Thymidine + ATP => H+ + dTMP + ADP | cytosol | 2.7.1.145, 2.7.1.21 | EKO11_2614 | -
uridylate kinase dUMP | dUMP + ATP <=> ADP + dUDP | cytosol | 2.7.4.13, 2.7.4.4, 2.7.4.9 | EKO11_3747 | -
nucleoside-diphosphate kinase (ATP:dUDP) | ATP + dUDP <=> dUTP + ADP | cytosol | 2.7.4.6 | EKO11_1215 or EKO11_3373 | -
Nucleoside triphosphate pyrophosphorylase (dctp) | H2O + dCTP => H+ + dCMP + Diphosphate | cytosol | 3.6.1.12, 3.6.1.65, 3.6.1.9 | EKO11_0987 or EKO11_1513 or EKO11_2016 | -
5'-nucleotidase (dCMP) | dCMP + H2O => Deoxycytidine + Phosphate | cytosol | 3.1.3.5, 3.1.3.89 | EKO11_1025 or EKO11_1474 | -
deoxycytidine deaminase | H+ + Deoxycytidine + H2O => Ammonium + Deoxyuridine | cytosol | 3.5.4.5 | EKO11_1612 | -
ribonucleoside-diphosphate reductase (CDP) (glutaredoxin) | CDP + glutaredoxin (reduced) => glutaredoxin (oxidized) + H2O + dCDP | cytosol | - | (EKO11_2987 and (EKO11_1096 and EKO11_1095)) or (EKO11_0110 and (EKO11_1096 and EKO11_1095)) or (EKO11_2120 and (EKO11_1096 and EKO11_1095)) or (EKO11_2769 and (EKO11_1096 and EKO11_1095)) | -
Nucleoside triphosphate pyrophosphorylase (ctp) | H2O + CTP => H+ + Diphosphate + CMP | cytosol | 3.6.1.65, 3.6.1.8, 3.6.1.9 | EKO11_2016 or EKO11_0987 | -
ribonucleoside-triphosphate reductase (CTP) (flavodoxin) | 2 H+ + 2 Flavodoxin reduced + CTP => H2O + dCTP + 2 flavodoxin semi oxidized | cytosol | - | (EKO11_3193 and EKO11_4391 and EKO11_4073 and EKO11_4074) or (EKO11_0836 and EKO11_4391 and EKO11_4073 and EKO11_4074) or (EKO11_3193 and EKO11_4073) or (EKO11_0836 and EKO11_4073) | -
Gp4G hydrolase | H2O + P1,P4-Bis(5'-guanosyl) tetraphosphate => 2 H+ + 2 GDP | cytosol | - | EKO11_3863 | -
GTP amine hydrolysis (spontaneous) | H+ + GTP + H2O => Ammonium + XTP | cytosol | - | none (spontaneous) | -
nucleoside-triphosphatase (XTP) | H2O + XTP => H+ + XDP + Phosphate | cytosol | 3.6.1 | EKO11_3919 | -
Nucleoside triphosphate pyrophosphorylase (xtp) | H2O + XTP => H+ + Diphosphate + Xanthosine 5'-phosphate | cytosol | 3.6.1.-, 3.6.1.66 | EKO11_0774 | -
guanylate cyclase | GTP => 3',5'-Cyclic GMP + Diphosphate | cytosol | 4.6.1.1, 4.6.1.2 | - | -
3',5'-cyclic-nucleotide phosphodiesterase | 3',5'-Cyclic GMP + H2O => H+ + GMP | cytosol | 3.1.4.17, 3.1.4.35 | EKO11_2331 | -
nucleoside-diphosphate kinase (ATP:GDP) | GDP + ATP <=> ADP + GTP | cytosol | 2.7.4.6 | EKO11_3373 or EKO11_1215 | -
nucleoside-diphosphate kinase (ATP:UDP) | UDP + ATP <=> UTP + ADP | cytosol | 2.7.4.6 | EKO11_3373 or EKO11_1215 | -
Nucleoside triphosphate pyrophosphorylase (utp) | H2O + UTP => H+ + UMP + Diphosphate | cytosol | 3.6.1.8, 3.6.1.9 | EKO11_0987 | -
ribonucleoside-triphosphate reductase (UTP) (flavodoxin) | 2 H+ + 2 Flavodoxin reduced + UTP => dUTP + H2O + 2 flavodoxin semi oxidized | cytosol | - | (EKO11_3193 and EKO11_4391 and EKO11_4073 and EKO11_4074) or (EKO11_0836 and EKO11_4391 and EKO11_4073 and EKO11_4074) or (EKO11_3193 and EKO11_4073) or (EKO11_0836 and EKO11_4073) | -
nicotinate-nucleotide adenylyltransferase | H+ + Nicotinate D-ribonucleotide + ATP <=> Diphosphate + Deamino-NAD+ | cytosol | 2.7.7.1, 2.7.7.18 | EKO11_3227 | -
5'-nucleotidase (XMP) | H2O + Xanthosine 5'-phosphate => Xanthosine + Phosphate | periplasm | 3.1.3.5 | EKO11_3367 or EKO11_4265 | -
5'-nucleotidase (IMP) | H2O + IMP => Phosphate + Inosine | periplasm | 3.1.3.5, 3.1.3.99 | EKO11_3367 or EKO11_4265 | -
5'-nucleotidase (dIMP) (periplasm) | H2O + dIMP => Deoxyinosine + Phosphate | periplasm | - | EKO11_3367 or EKO11_4265 | -
5'-nucleotidase (dUMP) | H2O + dUMP => Phosphate + Deoxyuridine | periplasm | 3.1.3.5, 3.1.3.89 | EKO11_3367 or EKO11_4265 | -
5'-nucleotidase (UMP) | UMP + H2O => Phosphate + Uridine | periplasm | 3.1.3.5 | EKO11_3367 or EKO11_4265 | -
5'-nucleotidase (dCMP) | dCMP + H2O => Phosphate + Deoxycytidine | periplasm | 3.1.3.5, 3.1.3.89 | EKO11_3367 or EKO11_4265 | -
5'-nucleotidase (CMP) | CMP + H2O => Phosphate + Cytidine | cytosol | 3.1.3.5, 3.1.3.91 | EKO11_1025 | -
cytidine deaminase | H+ + H2O + Cytidine => Uridine + Ammonium | cytosol | 3.5.4.5 | EKO11_1612 | -
cytidine kinase (GTP) | GTP + Cytidine => H+ + CMP + GDP | cytosol | 2.7.1.213, 2.7.1.48 | EKO11_1727 | -
5'-nucleotidase (CMP) | H2O + CMP => Cytidine + Phosphate | periplasm | 3.1.3.5, 3.1.3.91 | EKO11_3367 or EKO11_4265 | -
5'-nucleotidase (dTMP) | H2O + dTMP => Thymidine + Phosphate | periplasm | 3.1.3.35, 3.1.3.5, 3.1.3.89 | EKO11_3367 or EKO11_4265 | -
5'-nucleotidase (dAMP) | dAMP + H2O => Deoxyadenosine + Phosphate | periplasm | 3.1.3.5, 3.1.3.89 | EKO11_3367 or EKO11_4265 | -
5'-nucleotidase (AMP) | AMP + H2O => Adenosine + Phosphate | cytosol | 3.1.3.5 | EKO11_1025 | -
Adenosine deaminase | H+ + Adenosine + H2O => Ammonium + Inosine | cytosol | 3.5.4.4 | EKO11_2153 | -
adenosine kinase | Adenosine + ATP => H+ + AMP + ADP | cytosol | 2.7.1.20, 2.7.1.74 | EKO11_3373 | -
5'-nucleotidase (AMP) | H2O + AMP => Adenosine + Phosphate | periplasm | 3.1.3.5 | EKO11_3367 or EKO11_4265 | -
5'-nucleotidase (dGMP) | H2O + dGMP => Phosphate + Deoxyguanosine | periplasm | 3.1.3.5, 3.1.3.89 | EKO11_3367 or EKO11_4265 | -
5'-nucleotidase (GMP) | H2O + GMP => Phosphate + Guanosine | periplasm | 3.1.3.5 | EKO11_3367 or EKO11_4265 | -
nucleoside-triphosphatase (ATP) | H2O + ATP => H+ + Phosphate + ADP | cytosol | 3.6.1.15, 3.6.1.3, 3.6.1.5 | EKO11_3216 or EKO11_4148 | -
nucleoside-triphosphatase (GTP) | GTP + H2O => H+ + Phosphate + GDP | cytosol | 3.6.1.15, 3.6.1.5, 3.6.5.1 | EKO11_4148 | -
nucleoside-triphosphatase (GTP) (periplasm) | H2O + GTP => H+ + GDP + Phosphate | periplasm | 3.6.1.15, 3.6.1.5, 3.6.5.1 | EKO11_2850 | -
Nucleoside triphosphate pyrophosphorylase (gtp) | GTP + H2O => H+ + Diphosphate + GMP | cytosol | 3.6.1.-, 3.6.1.8, 3.6.1.9 | EKO11_3815 or EKO11_0987 | -
Nucleoside triphosphate pyrophosphorylase (atp) | H2O + ATP => H+ + Diphosphate + AMP | cytosol | 3.6.1.8, 3.6.1.9 | EKO11_0987 | -
Nucleoside triphosphate tripolyhydrolase | GTP + H2O => Inorganic triphosphate + Guanosine | cytosol | - | EKO11_3756 | -
ribonucleoside-diphosphate reductase (ADP) | Reduced thioredoxin + ADP => dADP + Oxidized thioredoxin + H2O | cytosol | 1.17.4.1 | ((EKO11_1527 and EKO11_1526) and EKO11_1151) or ((EKO11_1527 and EKO11_1526) and EKO11_4576) | -
deoxyadenylate kinase | dAMP + ATP <=> dADP + ADP | cytosol | 2.7.4.11, 2.7.4.13, 2.7.4.3 | EKO11_3373 | -
nucleoside-diphosphate kinase (ATP:dADP) | dADP + ATP <=> ADP + dATP | cytosol | 2.7.4.6 | EKO11_3373 or EKO11_1215 | -
dATP amine hydrolysis (spontaneous) | H+ + H2O + dATP => Ammonium + dITP | cytosol | - | none (spontaneous) | -
nucleoside-triphosphatase (dITP) | H2O + dITP => H+ + dIDP + Phosphate | cytosol | - | EKO11_3919 | -
Nucleoside triphosphate pyrophosphorylase (ditp) | H2O + dITP => H+ + Diphosphate + dIMP | cytosol | 3.6.1.-, 3.6.1.66 | EKO11_0774 | -
5'-nucleotidase (dIMP) | H2O + dIMP => Deoxyinosine + Phosphate | cytosol | - | EKO11_1474 or EKO11_1025 | -
Nucleoside triphosphate pyrophosphorylase (datp) | H2O + dATP => H+ + Diphosphate + dAMP | cytosol | 3.6.1.19, 3.6.1.9 | EKO11_0987 or EKO11_1903 | -
5'-nucleotidase (dAMP) | H2O + dAMP => Deoxyadenosine + Phosphate | cytosol | 3.1.3.5, 3.1.3.89 | EKO11_1474 or EKO11_1025 | -
Deoxyadenosine deaminase | H+ + Deoxyadenosine + H2O => Ammonium + Deoxyinosine | cytosol | 3.5.4.4 | EKO11_2153 | -
ribonucleoside-diphosphate reductase (ADP) (glutaredoxin) | glutaredoxin (reduced) + ADP => glutaredoxin (oxidized) + dADP + H2O | cytosol | - | (EKO11_2769 and (EKO11_1096 and EKO11_1095)) or (EKO11_0110 and (EKO11_1096 and EKO11_1095)) or (EKO11_2120 and (EKO11_1096 and EKO11_1095)) or (EKO11_2987 and (EKO11_1096 and EKO11_1095)) | -
ribonucleoside-diphosphate reductase (GDP) | Reduced thioredoxin + GDP => Oxidized thioredoxin + H2O + dGDP | cytosol | 1.17.4.1 | ((EKO11_1527 and EKO11_1526) and EKO11_4576) or ((EKO11_1527 and EKO11_1526) and EKO11_1151) | -
deoxyguanylate kinase (dGMP:ATP) | ATP + dGMP <=> dGDP + ADP | cytosol | 2.7.4.12, 2.7.4.13, 2.7.4.8 | EKO11_0075 | -
nucleoside-diphosphate kinase (ATP:dGDP) | dGDP + ATP <=> dGTP + ADP | cytosol | 2.7.4.6 | EKO11_3373 or EKO11_1215 | -
Nucleoside triphosphate pyrophosphorylase (dgtp) | dGTP + H2O => H+ + dGMP + Diphosphate | cytosol | 3.6.1.-, 3.6.1.19, 3.6.1.9 | EKO11_3815 or EKO11_0987 | -
5'-nucleotidase (dGMP) | dGMP + H2O => Deoxyguanosine + Phosphate | cytosol | 3.1.3.5, 3.1.3.89 | EKO11_1474 or EKO11_1025 | -
Nucleoside triphosphate tripolyhydrolase | dGTP + H2O => Inorganic triphosphate + Deoxyguanosine | cytosol | 3.1.5.1 | EKO11_3756 | -
ribonucleoside-diphosphate reductase (GDP) (glutaredoxin) | glutaredoxin (reduced) + GDP => glutaredoxin (oxidized) + H2O + dGDP | cytosol | - | (EKO11_2987 and (EKO11_1096 and EKO11_1095)) or (EKO11_0110 and (EKO11_1096 and EKO11_1095)) or (EKO11_2769 and (EKO11_1096 and EKO11_1095)) or (EKO11_2120 and (EKO11_1096 and EKO11_1095)) | -
ribonucleoside-diphosphate reductase (UDP) | Reduced thioredoxin + UDP => H2O + Oxidized thioredoxin + dUDP | cytosol | 1.17.4.1 | ((EKO11_1527 and EKO11_1526) and EKO11_4576) or ((EKO11_1527 and EKO11_1526) and EKO11_1151) | -
ribonucleoside-diphosphate reductase (UDP) (glutaredoxin) | UDP + glutaredoxin (reduced) => glutaredoxin (oxidized) + H2O + dUDP | cytosol | - | (EKO11_2987 and (EKO11_1096 and EKO11_1095)) or (EKO11_2769 and (EKO11_1096 and EKO11_1095)) or (EKO11_0110 and (EKO11_1096 and EKO11_1095)) or (EKO11_2120 and (EKO11_1096 and EKO11_1095)) | -
ribonucleoside-triphosphate reductase (ATP) (flavodoxin) | 2 H+ + 2 Flavodoxin reduced + ATP => H2O + dATP + 2 flavodoxin semi oxidized | cytosol | - | (EKO11_3193 and EKO11_4391 and EKO11_4073 and EKO11_4074) or (EKO11_0836 and EKO11_4391 and EKO11_4073 and EKO11_4074) or (EKO11_3193 and EKO11_4073) or (EKO11_0836 and EKO11_4073) | -
ribonucleoside-triphosphate reductase (GTP) (flavodoxin) | 2 H+ + 2 Flavodoxin reduced + GTP => dGTP + H2O + 2 flavodoxin semi oxidized | cytosol | - | (EKO11_3193 and EKO11_4391 and EKO11_4073 and EKO11_4074) or (EKO11_0836 and EKO11_4391 and EKO11_4073 and EKO11_4074) or (EKO11_3193 and EKO11_4073) or (EKO11_0836 and EKO11_4073) | -

Genes: EKO11_4095, EKO11_2821, EKO11_2153, EKO11_0038, EKO11_3373, EKO11_4553, EKO11_0348, EKO11_0684, EKO11_3378, EKO11_1796, EKO11_3863, EKO11_0841, EKO11_3505, EKO11_1612, EKO11_1727, EKO11_2920, EKO11_1728, EKO11_0075, EKO11_2736, EKO11_1607, EKO11_1608, EKO11_2614, EKO11_3932, EKO11_3930, EKO11_0083, EKO11_1513, EKO11_3370, EKO11_0848, EKO11_3569, EKO11_3791, EKO11_0865, EKO11_0864, EKO11_0863, EKO11_3883, EKO11_2822, EKO11_2270, EKO11_1215, EKO11_3227, EKO11_1474, EKO11_1025, EKO11_3941, EKO11_3367, EKO11_4265, EKO11_3216, EKO11_4148, EKO11_3919, EKO11_2850, EKO11_3815, EKO11_0987, EKO11_0774, EKO11_2016, EKO11_1903, EKO11_3756, EKO11_2331, EKO11_2820, EKO11_4526, EKO11_2818, EKO11_2823, EKO11_1527, EKO11_1526, EKO11_1151, EKO11_4576, EKO11_2769, EKO11_1096, EKO11_1095, EKO11_0110, EKO11_2120, EKO11_2987, EKO11_3193, EKO11_4391, EKO11_4073, EKO11_4074, EKO11_0836, EKO11_0914, EKO11_3747, EKO11_1236, EKO11_2819, xapA